AAA024D14Balanced (celawson87/reverseEcology): De Novo Purine Biosynthesis
Organism: an organism or community that the file does not name
4 reactions and 3 genes.

1. 10-Formyltetrahydrofolate:5'-phosphoribosyl-5-amino-4- (rxn03137), EC 2.1.2.3
   10-Formyltetrahydrofolate + AICAR <-> Tetrahydrofolate + FAICAR  (cytoplasm)
   Genes: kb|g.236155.CDS.243 and kb|g.236155.CDS.243

2. IMP 1,2-hydrolase (decyclizing) (rxn00832), EC 3.5.4.10
   H2O + IMP <-> FAICAR  (cytoplasm)
   Genes: kb|g.236155.CDS.243 and kb|g.236155.CDS.243

3. NCAIR synthetase and NCAIR mutase (rxn05229)
   ATP + AIR + H2CO3 -> ADP + H+ + Phosphate + 5'-Phosphoribosyl-4-carboxy-5-aminoimidazole  (cytoplasm)
   Genes: kb|g.236155.CDS.757 and kb|g.236155.CDS.758

4. 1-(5-Phospho-D-ribosyl)-5-amino-4-imidazolecarboxylate carboxy-lyase (rxn02938), EC 4.1.1.21
   H+ + 5'-Phosphoribosyl-4-carboxy-5-aminoimidazole -> CO2 + AIR  (cytoplasm)
   Genes: kb|g.236155.CDS.758 or kb|g.236155.CDS.757